Cell wall biosynthesis in Mycoplasma pneumoniae 309
Subsystem of AGORA 1.03 Mycoplasma pneumoniae 309, a genome-scale metabolic model of Mycoplasma pneumoniae 309. It holds 3 reactions and 2 genes.

1. Hexadecanoyl(palmitoyl)-glycerol-3-phosphate O-acyltransferase (HDG3PACT)
   Glycerol 3-phosphate + fa6coa,Iso-C16:0 CoA Isohexadecanoyl-CoA <=> 1-hexadecanoyl-sn-glycerol 3-phosphate + Coenzyme A  (cytosol)
   Genes: g.24310.CDS.422 and g.24310.CDS.187

2. Stearoyl-glycerol-3-phosphate O-acyltransferase (SGAT)
   Glycerol 3-phosphate + Stearoyl-CoA (n-C18:0CoA) => 1-octadecanoyl-sn-glycerol 3-phosphate + Coenzyme A  (cytosol)
   Genes: g.24310.CDS.422 and g.24310.CDS.187

3. Tetradecanoyl-CoA(myristoyl)-glycerol-3-phosphate O-acyltransferase (TDG3PACT)
   Glycerol 3-phosphate + Tetradecanoyl-CoA (n-C14:0CoA) <=> 1-tetradecanoyl-sn-glycerol 3-phosphate + Coenzyme A  (cytosol)
   Genes: g.24310.CDS.422 and g.24310.CDS.187

Genes: g.24310.CDS.422, g.24310.CDS.187